D-Arginine and D-ornithine metabolism in Alcanivorax dieselolei (strain DSM 16502 / CGMCC 1.3690 / B-5)
Subsystem of Path2Models BMID000000142444, a genome-scale metabolic model of Alcanivorax dieselolei (strain DSM 16502 / CGMCC 1.3690 / B-5). It holds 3 reactions and 1 gene.
The model assigns no subsystems; reactions are grouped by the KEGG pathway of their KEGG reaction, so a group may be only a fragment of its pathway. Arrows are two-way because the pipeline did not curate directions.

- D-argininium(1+) + a 2-oxocarboxylate ⇌ 5-guanidino-2-oxopentanoate + a D-amino acid in the intracellular. D-Arginine:2-oxoglutarate aminotransferase (EC 2.6.1.21), encoded by B5T_01075.
- D-ornithinium(1+) + a 2-oxocarboxylate ⇌ 5-amino-2-oxopentanoic acid zwitterion + a D-amino acid in the intracellular. D-Ornithine:2-oxoglutarate aminotransferase (EC 2.6.1.21), encoded by B5T_01075.
- NH4(+) + 5-amino-2-oxopentanoic acid zwitterion + hydrogen peroxide ⇌ D-ornithinium(1+) + H2O + dioxygen in the intracellular. D-Ornithine:oxygen oxidoreductase (deaminating) (EC 1.4.3.3), encoded by B5T_01075.